Valine, leucine and isoleucine biosynthesis in Escherichia coli O83:H1 (strain NRG 857C / AIEC)
Subsystem of Path2Models BMID000000142659, a genome-scale metabolic model of Escherichia coli O83:H1 (strain NRG 857C / AIEC). It holds 24 reactions and 33 genes.
The model assigns no subsystems; reactions are grouped by the KEGG pathway of their KEGG reaction, so a group may be only a fragment of its pathway. Arrows are two-way because the pipeline did not curate directions.

- H2O + citraconate(2-) <-> D-erythro-3-methylmalate(2-) in the intracellular. R03898 (EC 4.2.1.35), encoded by NRG857_00375 or NRG857_00380.
- NADH(2-) + CO(2) + 2-oxobutanoate <-> D-erythro-3-methylmalate(2-) + NAD(+) in the intracellular. (2R,3S)-3-methylmalate:NAD+ oxidoreductase (EC 1.1.1.85, 1.1.1.n5), encoded by NRG857_00385.
- H(+) + NADH(2-) + (2S)-2-isopropyl-3-oxosuccinate(2-) <-> NAD(+) + (2R,3S)-3-isopropylmalate(2-) in the intracellular. 3-Isopropylmalate:NAD+ oxidoreductase (EC 1.1.1.85), encoded by NRG857_00385 or MetaCyc_GI9V_76_MONOMER.
- (2R,3S)-3-isopropylmalate(2-) <-> 2-isopropylmaleate(2-) + H2O in the intracellular. 3-Isopropylmalate hydro-lyase (EC 4.2.1.33), encoded by NRG857_00375 or NRG857_00380 or MetaCyc_GI9V_74_MONOMER or MetaCyc_GI9V_75_MONOMER.
- (2S)-2-isopropylmalate(2-) <-> 2-isopropylmaleate(2-) + H2O in the intracellular. 2-Isopropylmalate hydro-lyase (EC 4.2.1.33), encoded by NRG857_00375 or NRG857_00380 or MetaCyc_GI9V_74_MONOMER or MetaCyc_GI9V_75_MONOMER.
- H(+) + NADH(2-) + NH4(+) + 4-methyl-2-oxopentanoate <-> L-leucine zwitterion + H2O + NAD(+) in the intracellular. L-leucine:NAD+ oxidoreductase (deaminating) (EC 1.4.1.9), encoded by NRG857_18730.
- 4-methyl-2-oxopentanoate + L-glutamate <-> L-leucine zwitterion + 2-oxoglutarate in the intracellular. L-Leucine:2-oxoglutarate aminotransferase (EC 2.6.1.42, 2.6.1.6, 2.6.1.67), encoded by NRG857_18730 or MetaCyc_GI9V_3800_MONOMER.
- 3-methyl-2-oxobutanoate + L-glutamate <-> L-valine zwitterion + 2-oxoglutarate in the intracellular. L-Valine:2-oxoglutarate aminotransferase (EC 2.6.1.42, 2.6.1.6), encoded by NRG857_18730 or NRG857_11595 or NRG857_17785 or MetaCyc_GI9V_3800_MONOMER.
- 2-oxoglutarate + L-isoleucine zwitterion <-> (S)-3-methyl-2-oxovalerate + L-glutamate in the intracellular. L-Isoleucine:2-oxoglutarate aminotransferase (EC 2.6.1.42, 2.6.1.67), encoded by NRG857_18730 or MetaCyc_GI9V_3800_MONOMER.
- H2O + (S)-3-methyl-2-oxovalerate <-> (2R,3R)-2,3-dihydroxy-3-methylpentanoate in the intracellular. (R)-2,3-Dihydroxy-3-methylpentanoate hydro-lyase (EC 4.2.1.9), encoded by NRG857_18735 or MetaCyc_GI9V_3801_MONOMER.
- H(+) + (R)-3-hydroxy-3-methyl-2-oxopentanoate + NADPH <-> (2R,3R)-2,3-dihydroxy-3-methylpentanoate + NADP(+) in the intracellular. (R)-2,3-Dihydroxy-3-methylpentanoate:NADP+ oxidoreductase (isomerizing) (EC 1.1.1.86), encoded by NRG857_18750.
- H(+) + 3-hydroxy-3-methyl-2-oxobutanoate + NADPH <-> NADP(+) + 2,3-dihydroxy-3-methylbutanoate in the intracellular. (R)-2,3-Dihydroxy-3-methylbutanoate:NADP+ oxidoreductase (isomerizing) (EC 1.1.1.86), encoded by NRG857_18750.
- 2,3-dihydroxy-3-methylbutanoate <-> H2O + 3-methyl-2-oxobutanoate in the intracellular. 2,3-Dihydroxy-3-methylbutanoate hydro-lyase (EC 4.2.1.9), encoded by NRG857_18735 or MetaCyc_GI9V_3801_MONOMER.
- H2O + acetyl-CoA(4-) + 3-methyl-2-oxobutanoate <-> H(+) + CoA + (2S)-2-isopropylmalate(2-) in the intracellular. acetyl-CoA:3-methyl-2-oxobutanoate C-acetyltransferase (thioester-hydrolysing, carboxymethyl-forming) (EC 2.3.3.13, 4.1.3.12), encoded by NRG857_00390 or MetaCyc_GI9V_77_MONOMER.
- 3-methyl-2-oxobutanoate + L-alanine zwitterion <-> L-valine zwitterion + pyruvate in the intracellular. L-Valine:pyruvate aminotransferase (EC 2.6.1.66), encoded by NRG857_11595 or NRG857_17785 or NRG857_18730 or MetaCyc_GI9V_3604_MONOMER.
- H(+) + 2-oxobutanoate + pyruvate <-> (S)-2-hydroxy-2-ethyl-3-oxobutanoate + CO(2) in the intracellular. pyruvate:2-oxobutanoate acetaldehydetransferase (decarboxylating) (EC 2.2.1.6, 4.1.3.18), encoded by NRG857_00400 or NRG857_00405 or NRG857_18305 or NRG857_18310 or NRG857_18720 or NRG857_18725 or MetaCyc_GI9V_79_MONOMER or MetaCyc_GI9V_80_MONOMER or MetaCyc_GI9V_3710_MONOMER or MetaCyc_GI9V_3711_MONOMER or MetaCyc_GI9V_3798_MONOMER or MetaCyc_GI9V_3799_MONOMER.
- (S)-2-hydroxy-2-ethyl-3-oxobutanoate <-> (R)-3-hydroxy-3-methyl-2-oxopentanoate in the intracellular. (S)-2-Aceto-2-hydroxybutanoate:NADP+ oxidoreductase (isomerizing) (EC 1.1.1.86, 5.4.99.3), encoded by NRG857_18750.
- H(+) + 2 pyruvate <-> CO(2) + 2-acetyllactate in the intracellular. pyruvate:pyruvate acetaldehydetransferase (decarboxylating) (EC 2.2.1.6, 4.1.3.18), encoded by NRG857_00400 or NRG857_00405 or NRG857_18305 or NRG857_18310 or NRG857_18720 or NRG857_18725 or MetaCyc_GI9V_79_MONOMER or MetaCyc_GI9V_80_MONOMER or MetaCyc_GI9V_3710_MONOMER or MetaCyc_GI9V_3711_MONOMER or MetaCyc_GI9V_3798_MONOMER or MetaCyc_GI9V_3799_MONOMER.
- 3-hydroxy-3-methyl-2-oxobutanoate <-> 2-acetyllactate in the intracellular. 2-Acetolactate methylmutase (EC 1.1.1.86, 5.4.99.3), encoded by NRG857_18750.
- H(+) + (2S)-2-isopropyl-3-oxosuccinate(2-) <-> CO(2) + 4-methyl-2-oxopentanoate in the intracellular. R01652 (EC 1.1.1.85), encoded by NRG857_00385.
- H(+) + NADH(2-) + NH4(+) + 3-methyl-2-oxobutanoate <-> L-valine zwitterion + H2O + NAD(+) in the intracellular. L-Valine:NAD+ oxidoreductase(deaminating) (EC 1.4.1.23, 1.4.1.9), encoded by NRG857_11595 or NRG857_17785 or NRG857_18730.
- H2O + L-isoleucine zwitterion + NAD(+) <-> H(+) + NADH(2-) + NH4(+) + (S)-3-methyl-2-oxovalerate in the intracellular. L-Isoleucine:NAD+ oxidoreductase(deaminating) (EC 1.4.1.9), encoded by NRG857_18730.
- NH4(+) + 2-oxobutanoate <-> L-threonine zwitterion in the intracellular. L-threonine ammonia-lyase (2-oxobutanoate-forming) (EC 4.3.1.19), encoded by NRG857_15500 or NRG857_18740 or MetaCyc_GI9V_3134_MONOMER or MetaCyc_GI9V_3139_MONOMER or MetaCyc_GI9V_3802_MONOMER.
- H2O + citraconate(2-) <-> D-citramalate(2-) in the intracellular. (R)-2-Methylmalate hydro-lyase (EC 4.2.1.35), encoded by NRG857_00375 or NRG857_00380.

Genes: NRG857_15500, NRG857_18740, MetaCyc_GI9V_3134_MONOMER, MetaCyc_GI9V_3139_MONOMER, MetaCyc_GI9V_3802_MONOMER, NRG857_18730, NRG857_11595, NRG857_17785, MetaCyc_GI9V_3800_MONOMER, NRG857_00375, NRG857_00380, NRG857_00385, NRG857_18750, MetaCyc_GI9V_74_MONOMER, MetaCyc_GI9V_75_MONOMER, MetaCyc_GI9V_76_MONOMER, NRG857_00390, MetaCyc_GI9V_77_MONOMER, MetaCyc_GI9V_3604_MONOMER, NRG857_18735, MetaCyc_GI9V_3801_MONOMER, NRG857_00400, NRG857_00405, NRG857_18305, NRG857_18310, NRG857_18720, NRG857_18725, MetaCyc_GI9V_79_MONOMER, MetaCyc_GI9V_80_MONOMER, MetaCyc_GI9V_3710_MONOMER, MetaCyc_GI9V_3711_MONOMER, MetaCyc_GI9V_3798_MONOMER, MetaCyc_GI9V_3799_MONOMER